# Carbon metabolism - Cylindrospermopsis curvispora
KEGG pathway ccur01200
Organism: Cylindrospermopsis curvispora (Prokaryotes > Bacteria > Cyanobacteriota > Raphidiopsis)
Derived from the reference map by orthology, which does not show that the pathway is active here.
Only part of this genome's gene assignments is listed here.
Class: Pathway map

Carbon metabolism is the most basic aspect of life. This map presents an overall view of central carbon metabolism, where the number of carbons is shown for each compound denoted by a circle, excluding a cofactor (CoA, CoM, THF, or THMPT) that is replaced by an asterisk. The map contains carbon utilization pathways of glycolysis (map00010), pentose phosphate pathway (map00030), and citrate cycle (map00020), and six known carbon fixation pathways (map00710 and map00720) as well as some pathways of methane metabolism (map00680). The six carbon fixation pathways are: (1) reductive pentose phosphate cycle (Calvin cycle) in plants and cyanobacteria that perform oxygenic photosynthesis, (2) reductive citrate cycle in photosynthetic green sulfur bacteria and some chemolithoautotrophs, (3) 3-hydroxypropionate bi-cycle in photosynthetic green nonsulfur bacteria, two variants of 4-hydroxybutyrate pathways in Crenarchaeota called (4) hydroxypropionate-hydroxybutyrate cycle and (5) dicarboxylate-hydroxybutyrate cycle, and (6) reductive acetyl-CoA pathway in methanogenic bacteria.

Reductive pentose phosphate cycle (Calvin cycle) (module M00165, complete in this genome):
(1) CO2 + D-Ribulose 1,5-bisphosphate => 3-Phospho-D-glycerate. D-Ribulose 1,5-bisphosphate + CO2 + H2O <=> 2 3-Phospho-D-glycerate (R00024, EC 4.1.1.39). Catalysed by ribulose-bisphosphate carboxylase large chain: IAR63_02760; ribulose-bisphosphate carboxylase small chain: IAR63_02750.
(2) 3-Phospho-D-glycerate <=> 3-Phospho-D-glyceroyl phosphate. ATP + 3-Phospho-D-glycerate <=> ADP + 3-Phospho-D-glyceroyl phosphate (R01512, EC 2.7.2.3). Catalysed by phosphoglycerate kinase: IAR63_04860.
(3) 3-Phospho-D-glyceroyl phosphate <=> D-Glyceraldehyde 3-phosphate. D-Glyceraldehyde 3-phosphate + Orthophosphate + NAD+ <=> 3-Phospho-D-glyceroyl phosphate + NADH + H+ (R01061, EC 1.2.1.12, 1.2.1.59). Catalysed by glyceraldehyde 3-phosphate dehydrogenase (phosphorylating): gap (IAR63_05775); glyceraldehyde-3-phosphate dehydrogenase (NAD(P)+) (phosphorylating): IAR63_07465. Alternatively: D-Glyceraldehyde 3-phosphate + Orthophosphate + NADP+ <=> 3-Phospho-D-glyceroyl phosphate + NADPH + H+ (R01063, EC 1.2.1.59). Catalysed by glyceraldehyde-3-phosphate dehydrogenase (NAD(P)+) (phosphorylating): IAR63_07465.
(4) D-Glyceraldehyde 3-phosphate <=> Glycerone phosphate (R01015, EC 5.3.1.1). Catalysed by triosephosphate isomerase (TIM): IAR63_05850.
(5) D-Glyceraldehyde 3-phosphate + Glycerone phosphate <=> D-Fructose 1,6-bisphosphate. D-Fructose 1,6-bisphosphate <=> Glycerone phosphate + D-Glyceraldehyde 3-phosphate (R01068, EC 4.1.2.13). Catalysed by fructose-bisphosphate aldolase, class II: fba (IAR63_12510).
(6) D-Fructose 1,6-bisphosphate => D-Fructose 6-phosphate. D-Fructose 1,6-bisphosphate + H2O <=> D-Fructose 6-phosphate + Orthophosphate (R00762, EC 3.1.3.11). Catalysed by fructose-1,6-bisphosphatase I: fbp (IAR63_06330); fructose-1,6-bisphosphatase II / sedoheptulose-1,7-bisphosphatase: glpX (IAR63_15320).
(7) D-Fructose 6-phosphate + D-Glyceraldehyde 3-phosphate <=> D-Erythrose 4-phosphate + D-Xylulose 5-phosphate (R01067, EC 2.2.1.1). Catalysed by transketolase: tkt (IAR63_13985).
(8) D-Erythrose 4-phosphate + Glycerone phosphate => Sedoheptulose 1,7-bisphosphate. Sedoheptulose 1,7-bisphosphate <=> Glycerone phosphate + D-Erythrose 4-phosphate (R01829, EC 4.1.2.13). Catalysed by fructose-bisphosphate aldolase, class II: fba.
(9) From the product of step 7: D-Erythrose 4-phosphate + D-Fructose 6-phosphate <=> Sedoheptulose 7-phosphate + D-Glyceraldehyde 3-phosphate. Sedoheptulose 7-phosphate + D-Glyceraldehyde 3-phosphate <=> D-Erythrose 4-phosphate + D-Fructose 6-phosphate (R08575, EC 2.2.1.2). Catalysed by transaldolase: IAR63_05765.
(10) From the product of step 8: Sedoheptulose 1,7-bisphosphate => Sedoheptulose 7-phosphate. Sedoheptulose 1,7-bisphosphate + H2O <=> Sedoheptulose 7-phosphate + Orthophosphate (R01845, EC 3.1.3.11, 3.1.3.37). Catalysed by fructose-1,6-bisphosphatase II / sedoheptulose-1,7-bisphosphatase: glpX.
(11) Sedoheptulose 7-phosphate + D-Glyceraldehyde 3-phosphate <=> D-Ribose 5-phosphate + D-Xylulose 5-phosphate (R01641, EC 2.2.1.1). Catalysed by transketolase: tkt.
(12) D-Ribose 5-phosphate <=> D-Ribulose 5-phosphate (R01056, EC 5.3.1.6). Catalysed by ribose 5-phosphate isomerase A: rpiA (IAR63_15650).
(13) From the product of step 11: D-Xylulose 5-phosphate <=> D-Ribulose 5-phosphate. D-Ribulose 5-phosphate <=> D-Xylulose 5-phosphate (R01529, EC 5.1.3.1). Catalysed by ribulose-phosphate 3-epimerase: IAR63_16830.
(14) D-Ribulose 5-phosphate => D-Ribulose 1,5-bisphosphate. ATP + D-Ribulose 5-phosphate <=> ADP + D-Ribulose 1,5-bisphosphate (R01523, EC 2.7.1.19). Catalysed by phosphoribulokinase: IAR63_05410, IAR63_06400.

Pentose phosphate pathway (Pentose phosphate cycle) (module M00004, complete in this genome):
(1) beta-D-Glucose 6-phosphate => D-Glucono-1,5-lactone 6-phosphate. beta-D-Glucose 6-phosphate + NADP+ <=> D-Glucono-1,5-lactone 6-phosphate + NADPH + H+ (R02736, EC 1.1.1.363, 1.1.1.49). Catalysed by glucose-6-phosphate 1-dehydrogenase: IAR63_06325. Alternatively: beta-D-Glucose 6-phosphate + NAD+ <=> D-Glucono-1,5-lactone 6-phosphate + NADH + H+ (R10907, EC 1.1.1.363). Catalysed by glucose-6-phosphate 1-dehydrogenase: IAR63_06325.
(2) D-Glucono-1,5-lactone 6-phosphate => 6-Phospho-D-gluconate. D-Glucono-1,5-lactone 6-phosphate + H2O <=> 6-Phospho-D-gluconate (R02035, EC 3.1.1.31). Catalysed by 6-phosphogluconolactonase: pgl (IAR63_09580).
(3) 6-Phospho-D-gluconate => D-Ribulose 5-phosphate. 6-Phospho-D-gluconate + NADP+ <=> D-Ribulose 5-phosphate + CO2 + NADPH + H+ (R01528, EC 1.1.1.44). Catalysed by 6-phosphogluconate dehydrogenase: gndA (IAR63_07250). Alternatively: 6-Phospho-D-gluconate + NAD+ <=> D-Ribulose 5-phosphate + CO2 + NADH + H+ (R10221, EC 1.1.1.343). Catalysed by 6-phosphogluconate dehydrogenase: gndA.
(4) D-Ribulose 5-phosphate <=> D-Xylulose 5-phosphate. Reaction R01529 (IAR63_16830), as in step 13 of module M00165.
(5) From the product of step 3: D-Ribulose 5-phosphate <=> D-Ribose 5-phosphate. Reaction R01056 (rpiA), as in step 12 of module M00165.
(6) D-Ribose 5-phosphate + D-Xylulose 5-phosphate <=> Sedoheptulose 7-phosphate + D-Glyceraldehyde 3-phosphate. Reaction R01641 (tkt), as in step 11 of module M00165.
(7) Sedoheptulose 7-phosphate + D-Glyceraldehyde 3-phosphate <=> D-Erythrose 4-phosphate + D-Fructose 6-phosphate. Reaction R08575 (IAR63_05765), as in step 9 of module M00165.
(8) D-Erythrose 4-phosphate + D-Xylulose 5-phosphate <=> D-Fructose 6-phosphate + D-Glyceraldehyde 3-phosphate. Reaction R01067 (tkt), as in step 7 of module M00165.
(9) D-Fructose 6-phosphate <=> alpha-D-Glucose 6-phosphate. alpha-D-Glucose 6-phosphate <=> D-Fructose 6-phosphate (R13199, EC 5.3.1.9). Catalysed by glucose-6-phosphate isomerase: IAR63_01400.
(10) alpha-D-Glucose 6-phosphate <=> beta-D-Glucose 6-phosphate (R02739, EC 5.3.1.9). Catalysed by glucose-6-phosphate isomerase: IAR63_01400.

Glycolysis (Embden-Meyerhof pathway), glucose => pyruvate (module M00001, complete in this genome):
(1) alpha-D-Glucose => alpha-D-Glucose 6-phosphate. ATP + alpha-D-Glucose <=> ADP + alpha-D-Glucose 6-phosphate (R01786, EC 2.7.1.2). Catalysed by glucokinase: IAR63_06350; glucokinase: IAR63_06080, IAR63_10995.
(2) alpha-D-Glucose 6-phosphate <=> D-Fructose 6-phosphate. Reaction R13199 (IAR63_01400), as in step 9 of module M00004.
(3) D-Fructose 6-phosphate => D-Fructose 1,6-bisphosphate. ATP + D-Fructose 6-phosphate <=> ADP + D-Fructose 1,6-bisphosphate (R00756, EC 2.7.1.11). Catalysed by ATP-dependent phosphofructokinase / diphosphate-dependent phosphofructokinase: IAR63_06290.
(4) D-Fructose 1,6-bisphosphate <=> Glycerone phosphate + D-Glyceraldehyde 3-phosphate. Reaction R01068 (fba), as in step 5 of module M00165.
(5) Glycerone phosphate <=> D-Glyceraldehyde 3-phosphate. Reaction R01015 (IAR63_05850), as in step 4 of module M00165.
(6) D-Glyceraldehyde 3-phosphate <=> 3-Phospho-D-glyceroyl phosphate. Reaction R01061 (gap, IAR63_07465), as in step 3 of module M00165. Alternatively: Reaction R01063 (IAR63_07465), as in step 3 of module M00165.
(7) 3-Phospho-D-glyceroyl phosphate <=> 3-Phospho-D-glycerate. Reaction R01512 (IAR63_04860), as in step 2 of module M00165.
(8) 3-Phospho-D-glycerate <=> 2-Phospho-D-glycerate. 2-Phospho-D-glycerate <=> 3-Phospho-D-glycerate (R01518, EC 5.4.2.12). Catalysed by 2,3-bisphosphoglycerate-independent phosphoglycerate mutase: IAR63_00760.
(9) 2-Phospho-D-glycerate <=> Phosphoenolpyruvate. 2-Phospho-D-glycerate <=> Phosphoenolpyruvate + H2O (R00658, EC 4.2.1.11). Catalysed by enolase 1/2/3: eno (IAR63_03860).
(10) Phosphoenolpyruvate => Pyruvate. ATP + Pyruvate <=> ADP + Phosphoenolpyruvate (R00200, EC 2.7.1.40). Catalysed by pyruvate kinase: pyk (IAR63_05770), IAR63_06060, pyk (IAR63_09840).

Glycine cleavage system (module M00621, complete in this genome):
(1) Glycine + Lipoylprotein <=> [Protein]-S8-aminomethyldihydrolipoyllysine + CO2 (R03425, EC 1.4.4.2). Catalysed by glycine cleavage system P protein (glycine dehydrogenase): gcvP (IAR63_14745).
(2) [Protein]-S8-aminomethyldihydrolipoyllysine + Tetrahydrofolate <=> Dihydrolipoylprotein + 5,10-Methylenetetrahydrofolate + Ammonia (R04125, EC 2.1.2.10). Catalysed by glycine cleavage system T protein (aminomethyltransferase): gcvT (IAR63_08605).
(3) Dihydrolipoylprotein => Lipoylprotein. Dihydrolipoylprotein + NAD+ <=> Lipoylprotein + NADH + H+ (R03815, EC 1.8.1.4). Catalysed by dihydrolipoyl dehydrogenase: lpdA (IAR63_13795).
(4) From the substrate of step 2: Glycine + Tetrahydrofolate => Ammonia + 5,10-Methylenetetrahydrofolate. Glycine + Tetrahydrofolate + NAD+ <=> 5,10-Methylenetetrahydrofolate + Ammonia + CO2 + NADH + H+ (R01221, EC 1.4.1.27). Catalysed by glycine cleavage system P protein (glycine dehydrogenase): gcvP; dihydrolipoyl dehydrogenase: lpdA; glycine cleavage system T protein (aminomethyltransferase): gcvT; glycine cleavage system H protein: gcvH (IAR63_08600).

Citrate cycle, first carbon oxidation, oxaloacetate => 2-oxoglutarate (module M00010, complete in this genome):
(1) Oxaloacetate + Acetyl-CoA <=> Citrate. Citrate + CoA <=> Acetyl-CoA + H2O + Oxaloacetate (R00351, EC 2.3.3.1, 2.3.3.5). Catalysed by citrate synthase: IAR63_13190; 2-methylcitrate synthase: IAR63_11705.
(2) Citrate => Isocitrate. Citrate <=> cis-Aconitate + H2O (R01325, EC 4.2.1.3). Catalysed by aconitate hydratase 2 / 2-methylisocitrate dehydratase: acnB (IAR63_06120). Then: Isocitrate <=> cis-Aconitate + H2O (R01900, EC 4.2.1.3). Catalysed by aconitate hydratase 2 / 2-methylisocitrate dehydratase: acnB. Alternatively: Citrate <=> Isocitrate (R01324, EC 4.2.1.3). Catalysed by aconitate hydratase 2 / 2-methylisocitrate dehydratase: acnB.
(3) Isocitrate => 2-Oxoglutarate. Isocitrate + NADP+ <=> Oxalosuccinate + NADPH + H+ (R01899, EC 1.1.1.42). Catalysed by isocitrate dehydrogenase: IAR63_16815. Then: Oxalosuccinate <=> 2-Oxoglutarate + CO2 (R00268, EC 1.1.1.42). Catalysed by isocitrate dehydrogenase: IAR63_16815. Alternatively: Isocitrate + NADP+ <=> 2-Oxoglutarate + CO2 + NADPH + H+ (R00267, EC 1.1.1.42). Catalysed by isocitrate dehydrogenase: IAR63_16815.

Pyruvate oxidation, pyruvate => acetyl-CoA (module M00307, complete in this genome):
(1) Pyruvate + Thiamin diphosphate => 2-(alpha-Hydroxyethyl)thiamine diphosphate. Pyruvate + Thiamin diphosphate <=> 2-(alpha-Hydroxyethyl)thiamine diphosphate + CO2 (R00014, EC 1.2.4.1). Catalysed by pyruvate dehydrogenase E1 component subunit alpha: pdhA (IAR63_06345); pyruvate dehydrogenase E1 component subunit beta: IAR63_06385.
(2) 2-(alpha-Hydroxyethyl)thiamine diphosphate + Enzyme N6-(lipoyl)lysine <=> [Dihydrolipoyllysine-residue acetyltransferase] S-acetyldihydrolipoyllysine + Thiamin diphosphate (R03270, EC 1.2.4.1). Catalysed by pyruvate dehydrogenase E1 component subunit alpha: pdhA; pyruvate dehydrogenase E1 component subunit beta: IAR63_06385.
(3) [Dihydrolipoyllysine-residue acetyltransferase] S-acetyldihydrolipoyllysine => Acetyl-CoA + Enzyme N6-(dihydrolipoyl)lysine. Acetyl-CoA + Enzyme N6-(dihydrolipoyl)lysine <=> CoA + [Dihydrolipoyllysine-residue acetyltransferase] S-acetyldihydrolipoyllysine (R02569, EC 2.3.1.12). Catalysed by pyruvate dehydrogenase E2 component (dihydrolipoyllysine-residue acetyltransferase): IAR63_03190.
Alternative to steps 1-3: Pyruvate => Acetyl-CoA. Pyruvate + CoA + NAD+ <=> Acetyl-CoA + CO2 + NADH + H+ (R00209, EC 1.2.1.104). Catalysed by pyruvate dehydrogenase E1 component subunit alpha: pdhA; pyruvate dehydrogenase E1 component subunit beta: IAR63_06385; dihydrolipoyl dehydrogenase: lpdA; pyruvate dehydrogenase E2 component (dihydrolipoyllysine-residue acetyltransferase): IAR63_03190. Alternatively: 2 Reduced ferredoxin + Acetyl-CoA + CO2 + 2 H+ <=> 2 Oxidized ferredoxin + Pyruvate + CoA (R01196, EC 1.2.7.1). Catalysed by pyruvate-ferredoxin/flavodoxin oxidoreductase: nifJ (IAR63_04995), nifJ (IAR63_06280). Alternatively: Pyruvate + CoA + Oxidized flavodoxin <=> Acetyl-CoA + CO2 + Reduced flavodoxin (R10866, EC 1.2.8.1). Catalysed by pyruvate-ferredoxin/flavodoxin oxidoreductase: nifJ.
(4) Enzyme N6-(dihydrolipoyl)lysine => Enzyme N6-(lipoyl)lysine. Enzyme N6-(dihydrolipoyl)lysine + NAD+ <=> Enzyme N6-(lipoyl)lysine + NADH + H+ (R07618, EC 1.8.1.4). Catalysed by dihydrolipoyl dehydrogenase: lpdA.

Cysteine biosynthesis, serine => cysteine (module M00021, complete in this genome):
(1) L-Serine => O-Acetyl-L-serine. L-Serine + Acetyl-CoA <=> O-Acetyl-L-serine + CoA (R00586, EC 2.3.1.30). Catalysed by serine O-acetyltransferase: cysE (IAR63_04495).
(2) O-Acetyl-L-serine + Hydrogen sulfide => L-Cysteine. O-Acetyl-L-serine + Hydrogen sulfide <=> L-Cysteine + Acetate (R00897, EC 2.5.1.47). Catalysed by cysteine synthase: cysK (IAR63_10680), IAR63_12590.

Further reactions:
Acetyl-CoA => Malonyl-CoA. ATP + Acetyl-CoA + HCO3- <=> ADP + Orthophosphate + Malonyl-CoA (R00742, EC 6.4.1.2). Catalysed by acetyl-CoA carboxylase, biotin carboxylase subunit: accC (IAR63_04600); acetyl-CoA carboxylase carboxyl transferase subunit alpha: IAR63_11980; acetyl-CoA carboxylase carboxyl transferase subunit beta: IAR63_00550; acetyl-CoA carboxylase biotin carboxyl carrier protein: accB (IAR63_06930).
Succinate <=> Fumarate. Quinone + Succinate <=> Hydroquinone + Fumarate (R02164, EC 1.3.5.1). Catalysed by succinate dehydrogenase flavoprotein subunit: IAR63_16190; succinate dehydrogenase iron-sulfur subunit: IAR63_04570; succinate dehydrogenase cytochrome b subunit: IAR63_14000.
Pyruvate => Phosphoenolpyruvate. ATP + Pyruvate + H2O <=> AMP + Phosphoenolpyruvate + Orthophosphate (R00199, EC 2.7.9.2). Catalysed by pyruvate, water dikinase: IAR63_04040, ppsA (IAR63_06300), IAR63_07935.
Phosphoenolpyruvate => Oxaloacetate. Orthophosphate + Oxaloacetate <=> H2O + Phosphoenolpyruvate + CO2 (R00345, EC 4.1.1.31). Catalysed by phosphoenolpyruvate carboxylase: ppc (IAR63_00175).
Succinate <=> Succinyl-CoA. ATP + Succinate + CoA <=> ADP + Orthophosphate + Succinyl-CoA (R00405, EC 6.2.1.5). Catalysed by succinyl-CoA synthetase alpha subunit: IAR63_03465; succinyl-CoA synthetase beta subunit: IAR63_03470.
D-Ribulose 1,5-bisphosphate => 2-Phosphoglycolate + 3-Phospho-D-glycerate. D-Ribulose 1,5-bisphosphate + Oxygen <=> 3-Phospho-D-glycerate + 2-Phosphoglycolate (R03140, EC 4.1.1.39). Catalysed by ribulose-bisphosphate carboxylase large chain: IAR63_02760; ribulose-bisphosphate carboxylase small chain: IAR63_02750.
Glycine => L-Serine. 5,10-Methylenetetrahydrofolate + Glycine + H2O <=> Tetrahydrofolate + L-Serine (R00945, EC 2.1.2.1). Catalysed by glycine hydroxymethyltransferase: IAR63_05350.
D-Glycerate => 3-Phospho-D-glycerate. ATP + D-Glycerate <=> ADP + 3-Phospho-D-glycerate (R01514, EC 2.7.1.31). Catalysed by D-glycerate 3-kinase: IAR63_10785.
(S)-Malate <=> Pyruvate. (S)-Malate + NAD+ <=> Pyruvate + CO2 + NADH + H+ (R00214, EC 1.1.1.38). Catalysed by malate dehydrogenase (oxaloacetate-decarboxylating): IAR63_14820.
Acetate => Acetyl-CoA. ATP + Acetate + CoA <=> AMP + Diphosphate + Acetyl-CoA (R00235, EC 6.2.1.1). Catalysed by acetyl-CoA synthetase: acs (IAR63_09855).
10-Formyltetrahydrofolate => 5,10-Methenyltetrahydrofolate. 5,10-Methenyltetrahydrofolate + H2O <=> 10-Formyltetrahydrofolate + H+ (R01655, EC 3.5.4.9). Catalysed by methylenetetrahydrofolate dehydrogenase (NADP+) / methenyltetrahydrofolate cyclohydrolase: folD (IAR63_04065).
5,10-Methenyltetrahydrofolate => 5,10-Methylenetetrahydrofolate. 5,10-Methylenetetrahydrofolate + NADP+ <=> 5,10-Methenyltetrahydrofolate + NADPH (R01220, EC 1.5.1.5). Catalysed by methylenetetrahydrofolate dehydrogenase (NADP+) / methenyltetrahydrofolate cyclohydrolase: folD.
5,10-Methylenetetrahydrofolate => 5-Methyltetrahydrofolate. 5-Methyltetrahydrofolate + NAD+ <=> 5,10-Methylenetetrahydrofolate + NADH + H+ (R07168, EC 1.5.1.54). Catalysed by methylenetetrahydrofolate reductase (NADH): IAR63_09110.
2-Dehydro-3-deoxy-6-phospho-D-gluconate <=> D-Glyceraldehyde 3-phosphate + Pyruvate (R05605, EC 4.1.2.14). Catalysed by 2-dehydro-3-deoxyphosphogluconate aldolase / (4S)-4-hydroxy-2-oxoglutarate aldolase: IAR63_00055.
3-Phospho-D-glycerate => 3-Phosphonooxypyruvate. 3-Phospho-D-glycerate + NAD+ <=> 3-Phosphonooxypyruvate + NADH + H+ (R01513, EC 1.1.1.95). Catalysed by D-3-phosphoglycerate dehydrogenase / 2-oxoglutarate reductase: IAR63_06850.
D-Ribose 5-phosphate <=> 5-Phospho-alpha-D-ribose 1-diphosphate. ATP + D-Ribose 5-phosphate <=> AMP + 5-Phospho-alpha-D-ribose 1-diphosphate (R01049, EC 2.7.6.1). Catalysed by ribose-phosphate pyrophosphokinase: IAR63_03755.
(Z)-But-2-ene-1,2,3-tricarboxylate <=> (2S,3R)-3-Hydroxybutane-1,2,3-tricarboxylate. (2S,3R)-3-Hydroxybutane-1,2,3-tricarboxylate <=> (Z)-But-2-ene-1,2,3-tricarboxylate + H2O (R04425, EC 4.2.1.99). Catalysed by aconitate hydratase 2 / 2-methylisocitrate dehydratase: acnB.
2-Oxoglutarate => Succinyl-CoA. 2-Oxoglutarate + CoA + NAD+ <=> Succinyl-CoA + CO2 + NADH + H+ (R08549, EC 1.2.1.105). Catalysed by dihydrolipoyl dehydrogenase: lpdA.
alpha-D-Glucose 6-phosphate <=> beta-D-Fructose 6-phosphate (R02740, EC 5.3.1.9). Catalysed by glucose-6-phosphate isomerase: IAR63_01400.
L-Serine => Ammonia + Pyruvate. L-Serine <=> Pyruvate + Ammonia (R00220, EC 4.3.1.19). Catalysed by threonine dehydratase: ilvA (IAR63_06000).

Modules complete in this genome:
Cysteine biosynthesis, serine => cysteine (M00021)
Citrate cycle, first carbon oxidation, oxaloacetate => 2-oxoglutarate (M00010)
Glycolysis, core module involving three-carbon compounds (M00002)
Pentose phosphate pathway (Pentose phosphate cycle) (M00004)
PRPP biosynthesis, ribose-5P => PRPP (M00005)
Pentose phosphate pathway, oxidative phase, glucose-6P => ribulose-5P (M00006)
Glycolysis (Embden-Meyerhof pathway), glucose => pyruvate (M00001)
Pentose phosphate pathway, non-oxidative phase, fructose-6P => ribose-5P (M00007)
Glycine cleavage system (M00621)
Pyruvate oxidation, pyruvate => acetyl-CoA (M00307)
Reductive pentose phosphate cycle (Calvin cycle) (M00165)
